Cardiolipin synthase (Cardiolipin synthase (CMP-forming), mitochondrial, CLS, UniProt Q93YW7) (part 2 of 7)

Organism: Arabidopsis thaliana

Reactions catalysed:
PG(16:0/18:1(11Z)) + CDP-DG(18:2(9Z,12Z)/20:1(13Z)) => CL(16:0/18:1(11Z)/18:2(9Z,12Z)/20:1(13Z)) + Cytidine monophosphate
PG(16:0/18:1(11Z)) + CDP-DG(18:2(9Z,12Z)/22:0) => CL(16:0/18:1(11Z)/18:2(9Z,12Z)/22:0) + Cytidine monophosphate
PG(16:0/18:1(11Z)) + CDP-DG(18:2(9Z,12Z)/22:1(13Z)) => CL(16:0/18:1(11Z)/18:2(9Z,12Z)/22:1(13Z)) + Cytidine monophosphate
PG(16:0/18:1(11Z)) + CDP-DG(18:3(6Z,9Z,12Z)/18:3(6Z,9Z,12Z)) => CL(16:0/18:1(11Z)/18:3(6Z,9Z,12Z)/18:3(6Z,9Z,12Z)) + Cytidine monophosphate
PG(16:0/18:1(11Z)) + CDP-DG(18:3(6Z,9Z,12Z)/18:3(9Z,12Z,15Z)) => CL(16:0/18:1(11Z)/18:3(6Z,9Z,12Z)/18:3(9Z,12Z,15Z)) + Cytidine monophosphate
PG(16:0/18:1(11Z)) + CDP-DG(18:3(6Z,9Z,12Z)/20:0) => CL(16:0/18:1(11Z)/18:3(6Z,9Z,12Z)/20:0) + Cytidine monophosphate
PG(16:0/18:1(11Z)) + CDP-DG(18:3(6Z,9Z,12Z)/20:1(11Z)) => CL(16:0/18:1(11Z)/18:3(6Z,9Z,12Z)/20:1(11Z)) + Cytidine monophosphate
PG(16:0/18:1(11Z)) + CDP-DG(18:3(6Z,9Z,12Z)/20:1(13Z)) => CL(16:0/18:1(11Z)/18:3(6Z,9Z,12Z)/20:1(13Z)) + Cytidine monophosphate
PG(16:0/18:1(11Z)) + CDP-DG(18:3(6Z,9Z,12Z)/22:0) => CL(16:0/18:1(11Z)/18:3(6Z,9Z,12Z)/22:0) + Cytidine monophosphate
PG(16:0/18:1(11Z)) + CDP-DG(18:3(6Z,9Z,12Z)/22:1(13Z)) => CL(16:0/18:1(11Z)/18:3(6Z,9Z,12Z)/22:1(13Z)) + Cytidine monophosphate
PG(16:0/18:1(11Z)) + CDP-DG(18:3(9Z,12Z,15Z)/18:3(9Z,12Z,15Z)) => CL(16:0/18:1(11Z)/18:3(9Z,12Z,15Z)/18:3(9Z,12Z,15Z)) + Cytidine monophosphate
PG(16:0/18:1(11Z)) + CDP-DG(18:3(9Z,12Z,15Z)/20:0) => CL(16:0/18:1(11Z)/18:3(9Z,12Z,15Z)/20:0) + Cytidine monophosphate
PG(16:0/18:1(11Z)) + CDP-DG(18:3(9Z,12Z,15Z)/20:1(11Z)) => CL(16:0/18:1(11Z)/18:3(9Z,12Z,15Z)/20:1(11Z)) + Cytidine monophosphate
PG(16:0/18:1(11Z)) + CDP-DG(18:3(9Z,12Z,15Z)/20:1(13Z)) => CL(16:0/18:1(11Z)/18:3(9Z,12Z,15Z)/20:1(13Z)) + Cytidine monophosphate
PG(16:0/18:1(11Z)) + CDP-DG(18:3(9Z,12Z,15Z)/22:0) => CL(16:0/18:1(11Z)/18:3(9Z,12Z,15Z)/22:0) + Cytidine monophosphate
PG(16:0/18:1(11Z)) + CDP-DG(18:3(9Z,12Z,15Z)/22:1(13Z)) => CL(16:0/18:1(11Z)/18:3(9Z,12Z,15Z)/22:1(13Z)) + Cytidine monophosphate
PG(16:0/18:1(11Z)) + CDP-DG(20:0/20:0) => CL(16:0/18:1(11Z)/20:0/20:0) + Cytidine monophosphate
PG(16:0/18:1(11Z)) + CDP-DG(20:0/20:1(11Z)) => CL(16:0/18:1(11Z)/20:0/20:1(11Z)) + Cytidine monophosphate
PG(16:0/18:1(11Z)) + CDP-DG(20:0/20:1(13Z)) => CL(16:0/18:1(11Z)/20:0/20:1(13Z)) + Cytidine monophosphate
PG(16:0/18:1(11Z)) + CDP-DG(20:0/22:0) => CL(16:0/18:1(11Z)/20:0/22:0) + Cytidine monophosphate
PG(16:0/18:1(11Z)) + CDP-DG(20:0/22:1(13Z)) => CL(16:0/18:1(11Z)/20:0/22:1(13Z)) + Cytidine monophosphate
PG(16:0/18:1(11Z)) + CDP-DG(20:1(11Z)/20:1(11Z)) => CL(16:0/18:1(11Z)/20:1(11Z)/20:1(11Z)) + Cytidine monophosphate
PG(16:0/18:1(11Z)) + CDP-DG(20:1(11Z)/20:1(13Z)) => CL(16:0/18:1(11Z)/20:1(11Z)/20:1(13Z)) + Cytidine monophosphate
PG(16:0/18:1(11Z)) + CDP-DG(20:1(11Z)/22:0) => CL(16:0/18:1(11Z)/20:1(11Z)/22:0) + Cytidine monophosphate
PG(16:0/18:1(11Z)) + CDP-DG(20:1(11Z)/22:1(13Z)) => CL(16:0/18:1(11Z)/20:1(11Z)/22:1(13Z)) + Cytidine monophosphate
PG(16:0/18:1(11Z)) + CDP-DG(20:1(13Z)/20:1(13Z)) => CL(16:0/18:1(11Z)/20:1(13Z)/20:1(13Z)) + Cytidine monophosphate
PG(16:0/18:1(11Z)) + CDP-DG(20:1(13Z)/22:0) => CL(16:0/18:1(11Z)/20:1(13Z)/22:0) + Cytidine monophosphate
PG(16:0/18:1(11Z)) + CDP-DG(20:1(13Z)/22:1(13Z)) => CL(16:0/18:1(11Z)/20:1(13Z)/22:1(13Z)) + Cytidine monophosphate
PG(16:0/18:1(11Z)) + CDP-DG(22:0/22:0) => CL(16:0/18:1(11Z)/22:0/22:0) + Cytidine monophosphate
PG(16:0/18:1(11Z)) + CDP-DG(22:0/22:1(13Z)) => CL(16:0/18:1(11Z)/22:0/22:1(13Z)) + Cytidine monophosphate
PG(16:0/18:1(11Z)) + CDP-DG(22:1(13Z)/22:1(13Z)) => CL(16:0/18:1(11Z)/22:1(13Z)/22:1(13Z)) + Cytidine monophosphate
PG(16:0/18:2(9Z,12Z)) + CDP-DG(18:2(9Z,12Z)/18:2(9Z,12Z)) => CL(16:0/18:2(9Z,12Z)/18:2(9Z,12Z)/18:2(9Z,12Z)) + Cytidine monophosphate
PG(16:0/18:2(9Z,12Z)) + CDP-DG(18:2(9Z,12Z)/18:3(6Z,9Z,12Z)) => CL(16:0/18:2(9Z,12Z)/18:2(9Z,12Z)/18:3(6Z,9Z,12Z)) + Cytidine monophosphate
PG(16:0/18:2(9Z,12Z)) + CDP-DG(18:2(9Z,12Z)/18:3(9Z,12Z,15Z)) => CL(16:0/18:2(9Z,12Z)/18:2(9Z,12Z)/18:3(9Z,12Z,15Z)) + Cytidine monophosphate
PG(16:0/18:2(9Z,12Z)) + CDP-DG(18:2(9Z,12Z)/20:0) => CL(16:0/18:2(9Z,12Z)/18:2(9Z,12Z)/20:0) + Cytidine monophosphate
PG(16:0/18:2(9Z,12Z)) + CDP-DG(18:2(9Z,12Z)/20:1(11Z)) => CL(16:0/18:2(9Z,12Z)/18:2(9Z,12Z)/20:1(11Z)) + Cytidine monophosphate
PG(16:0/18:2(9Z,12Z)) + CDP-DG(18:2(9Z,12Z)/20:1(13Z)) => CL(16:0/18:2(9Z,12Z)/18:2(9Z,12Z)/20:1(13Z)) + Cytidine monophosphate
PG(16:0/18:2(9Z,12Z)) + CDP-DG(18:2(9Z,12Z)/22:0) => CL(16:0/18:2(9Z,12Z)/18:2(9Z,12Z)/22:0) + Cytidine monophosphate
PG(16:0/18:2(9Z,12Z)) + CDP-DG(18:2(9Z,12Z)/22:1(13Z)) => CL(16:0/18:2(9Z,12Z)/18:2(9Z,12Z)/22:1(13Z)) + Cytidine monophosphate
PG(16:0/18:2(9Z,12Z)) + CDP-DG(18:3(6Z,9Z,12Z)/18:3(6Z,9Z,12Z)) => CL(16:0/18:2(9Z,12Z)/18:3(6Z,9Z,12Z)/18:3(6Z,9Z,12Z)) + Cytidine monophosphate
PG(16:0/18:2(9Z,12Z)) + CDP-DG(18:3(6Z,9Z,12Z)/18:3(9Z,12Z,15Z)) => CL(16:0/18:2(9Z,12Z)/18:3(6Z,9Z,12Z)/18:3(9Z,12Z,15Z)) + Cytidine monophosphate
PG(16:0/18:2(9Z,12Z)) + CDP-DG(18:3(6Z,9Z,12Z)/20:0) => CL(16:0/18:2(9Z,12Z)/18:3(6Z,9Z,12Z)/20:0) + Cytidine monophosphate
PG(16:0/18:2(9Z,12Z)) + CDP-DG(18:3(6Z,9Z,12Z)/20:1(11Z)) => CL(16:0/18:2(9Z,12Z)/18:3(6Z,9Z,12Z)/20:1(11Z)) + Cytidine monophosphate
PG(16:0/18:2(9Z,12Z)) + CDP-DG(18:3(6Z,9Z,12Z)/20:1(13Z)) => CL(16:0/18:2(9Z,12Z)/18:3(6Z,9Z,12Z)/20:1(13Z)) + Cytidine monophosphate
PG(16:0/18:2(9Z,12Z)) + CDP-DG(18:3(6Z,9Z,12Z)/22:0) => CL(16:0/18:2(9Z,12Z)/18:3(6Z,9Z,12Z)/22:0) + Cytidine monophosphate
PG(16:0/18:2(9Z,12Z)) + CDP-DG(18:3(6Z,9Z,12Z)/22:1(13Z)) => CL(16:0/18:2(9Z,12Z)/18:3(6Z,9Z,12Z)/22:1(13Z)) + Cytidine monophosphate
PG(16:0/18:2(9Z,12Z)) + CDP-DG(18:3(9Z,12Z,15Z)/18:3(9Z,12Z,15Z)) => CL(16:0/18:2(9Z,12Z)/18:3(9Z,12Z,15Z)/18:3(9Z,12Z,15Z)) + Cytidine monophosphate
PG(16:0/18:2(9Z,12Z)) + CDP-DG(18:3(9Z,12Z,15Z)/20:0) => CL(16:0/18:2(9Z,12Z)/18:3(9Z,12Z,15Z)/20:0) + Cytidine monophosphate
PG(16:0/18:2(9Z,12Z)) + CDP-DG(18:3(9Z,12Z,15Z)/20:1(11Z)) => CL(16:0/18:2(9Z,12Z)/18:3(9Z,12Z,15Z)/20:1(11Z)) + Cytidine monophosphate
PG(16:0/18:2(9Z,12Z)) + CDP-DG(18:3(9Z,12Z,15Z)/20:1(13Z)) => CL(16:0/18:2(9Z,12Z)/18:3(9Z,12Z,15Z)/20:1(13Z)) + Cytidine monophosphate
PG(16:0/18:2(9Z,12Z)) + CDP-DG(18:3(9Z,12Z,15Z)/22:0) => CL(16:0/18:2(9Z,12Z)/18:3(9Z,12Z,15Z)/22:0) + Cytidine monophosphate
PG(16:0/18:2(9Z,12Z)) + CDP-DG(18:3(9Z,12Z,15Z)/22:1(13Z)) => CL(16:0/18:2(9Z,12Z)/18:3(9Z,12Z,15Z)/22:1(13Z)) + Cytidine monophosphate
PG(16:0/18:2(9Z,12Z)) + CDP-DG(20:0/20:0) => CL(16:0/18:2(9Z,12Z)/20:0/20:0) + Cytidine monophosphate
PG(16:0/18:2(9Z,12Z)) + CDP-DG(20:0/20:1(11Z)) => CL(16:0/18:2(9Z,12Z)/20:0/20:1(11Z)) + Cytidine monophosphate
PG(16:0/18:2(9Z,12Z)) + CDP-DG(20:0/20:1(13Z)) => CL(16:0/18:2(9Z,12Z)/20:0/20:1(13Z)) + Cytidine monophosphate
PG(16:0/18:2(9Z,12Z)) + CDP-DG(20:0/22:0) => CL(16:0/18:2(9Z,12Z)/20:0/22:0) + Cytidine monophosphate
PG(16:0/18:2(9Z,12Z)) + CDP-DG(20:0/22:1(13Z)) => CL(16:0/18:2(9Z,12Z)/20:0/22:1(13Z)) + Cytidine monophosphate
PG(16:0/18:2(9Z,12Z)) + CDP-DG(20:1(11Z)/20:1(11Z)) => CL(16:0/18:2(9Z,12Z)/20:1(11Z)/20:1(11Z)) + Cytidine monophosphate
PG(16:0/18:2(9Z,12Z)) + CDP-DG(20:1(11Z)/20:1(13Z)) => CL(16:0/18:2(9Z,12Z)/20:1(11Z)/20:1(13Z)) + Cytidine monophosphate
PG(16:0/18:2(9Z,12Z)) + CDP-DG(20:1(11Z)/22:0) => CL(16:0/18:2(9Z,12Z)/20:1(11Z)/22:0) + Cytidine monophosphate
PG(16:0/18:2(9Z,12Z)) + CDP-DG(20:1(11Z)/22:1(13Z)) => CL(16:0/18:2(9Z,12Z)/20:1(11Z)/22:1(13Z)) + Cytidine monophosphate
PG(16:0/18:2(9Z,12Z)) + CDP-DG(20:1(13Z)/20:1(13Z)) => CL(16:0/18:2(9Z,12Z)/20:1(13Z)/20:1(13Z)) + Cytidine monophosphate
PG(16:0/18:2(9Z,12Z)) + CDP-DG(20:1(13Z)/22:0) => CL(16:0/18:2(9Z,12Z)/20:1(13Z)/22:0) + Cytidine monophosphate
PG(16:0/18:2(9Z,12Z)) + CDP-DG(20:1(13Z)/22:1(13Z)) => CL(16:0/18:2(9Z,12Z)/20:1(13Z)/22:1(13Z)) + Cytidine monophosphate
PG(16:0/18:2(9Z,12Z)) + CDP-DG(22:0/22:0) => CL(16:0/18:2(9Z,12Z)/22:0/22:0) + Cytidine monophosphate
PG(16:0/18:2(9Z,12Z)) + CDP-DG(22:0/22:1(13Z)) => CL(16:0/18:2(9Z,12Z)/22:0/22:1(13Z)) + Cytidine monophosphate
PG(16:0/18:2(9Z,12Z)) + CDP-DG(22:1(13Z)/22:1(13Z)) => CL(16:0/18:2(9Z,12Z)/22:1(13Z)/22:1(13Z)) + Cytidine monophosphate
PG(16:0/18:3(6Z,9Z,12Z)) + CDP-DG(18:3(6Z,9Z,12Z)/18:3(6Z,9Z,12Z)) => CL(16:0/18:3(6Z,9Z,12Z)/18:3(6Z,9Z,12Z)/18:3(6Z,9Z,12Z)) + Cytidine monophosphate
PG(16:0/18:3(6Z,9Z,12Z)) + CDP-DG(18:3(6Z,9Z,12Z)/18:3(9Z,12Z,15Z)) => CL(16:0/18:3(6Z,9Z,12Z)/18:3(6Z,9Z,12Z)/18:3(9Z,12Z,15Z)) + Cytidine monophosphate
PG(16:0/18:3(6Z,9Z,12Z)) + CDP-DG(18:3(6Z,9Z,12Z)/20:0) => CL(16:0/18:3(6Z,9Z,12Z)/18:3(6Z,9Z,12Z)/20:0) + Cytidine monophosphate
PG(16:0/18:3(6Z,9Z,12Z)) + CDP-DG(18:3(6Z,9Z,12Z)/20:1(11Z)) => CL(16:0/18:3(6Z,9Z,12Z)/18:3(6Z,9Z,12Z)/20:1(11Z)) + Cytidine monophosphate
PG(16:0/18:3(6Z,9Z,12Z)) + CDP-DG(18:3(6Z,9Z,12Z)/20:1(13Z)) => CL(16:0/18:3(6Z,9Z,12Z)/18:3(6Z,9Z,12Z)/20:1(13Z)) + Cytidine monophosphate
PG(16:0/18:3(6Z,9Z,12Z)) + CDP-DG(18:3(6Z,9Z,12Z)/22:0) => CL(16:0/18:3(6Z,9Z,12Z)/18:3(6Z,9Z,12Z)/22:0) + Cytidine monophosphate
PG(16:0/18:3(6Z,9Z,12Z)) + CDP-DG(18:3(6Z,9Z,12Z)/22:1(13Z)) => CL(16:0/18:3(6Z,9Z,12Z)/18:3(6Z,9Z,12Z)/22:1(13Z)) + Cytidine monophosphate
PG(16:0/18:3(6Z,9Z,12Z)) + CDP-DG(18:3(9Z,12Z,15Z)/18:3(9Z,12Z,15Z)) => CL(16:0/18:3(6Z,9Z,12Z)/18:3(9Z,12Z,15Z)/18:3(9Z,12Z,15Z)) + Cytidine monophosphate
PG(16:0/18:3(6Z,9Z,12Z)) + CDP-DG(18:3(9Z,12Z,15Z)/20:0) => CL(16:0/18:3(6Z,9Z,12Z)/18:3(9Z,12Z,15Z)/20:0) + Cytidine monophosphate
PG(16:0/18:3(6Z,9Z,12Z)) + CDP-DG(18:3(9Z,12Z,15Z)/20:1(11Z)) => CL(16:0/18:3(6Z,9Z,12Z)/18:3(9Z,12Z,15Z)/20:1(11Z)) + Cytidine monophosphate
PG(16:0/18:3(6Z,9Z,12Z)) + CDP-DG(18:3(9Z,12Z,15Z)/20:1(13Z)) => CL(16:0/18:3(6Z,9Z,12Z)/18:3(9Z,12Z,15Z)/20:1(13Z)) + Cytidine monophosphate
PG(16:0/18:3(6Z,9Z,12Z)) + CDP-DG(18:3(9Z,12Z,15Z)/22:0) => CL(16:0/18:3(6Z,9Z,12Z)/18:3(9Z,12Z,15Z)/22:0) + Cytidine monophosphate
PG(16:0/18:3(6Z,9Z,12Z)) + CDP-DG(18:3(9Z,12Z,15Z)/22:1(13Z)) => CL(16:0/18:3(6Z,9Z,12Z)/18:3(9Z,12Z,15Z)/22:1(13Z)) + Cytidine monophosphate
PG(16:0/18:3(6Z,9Z,12Z)) + CDP-DG(20:0/20:0) => CL(16:0/18:3(6Z,9Z,12Z)/20:0/20:0) + Cytidine monophosphate
PG(16:0/18:3(6Z,9Z,12Z)) + CDP-DG(20:0/20:1(11Z)) => CL(16:0/18:3(6Z,9Z,12Z)/20:0/20:1(11Z)) + Cytidine monophosphate
PG(16:0/18:3(6Z,9Z,12Z)) + CDP-DG(20:0/20:1(13Z)) => CL(16:0/18:3(6Z,9Z,12Z)/20:0/20:1(13Z)) + Cytidine monophosphate
PG(16:0/18:3(6Z,9Z,12Z)) + CDP-DG(20:0/22:0) => CL(16:0/18:3(6Z,9Z,12Z)/20:0/22:0) + Cytidine monophosphate
PG(16:0/18:3(6Z,9Z,12Z)) + CDP-DG(20:0/22:1(13Z)) => CL(16:0/18:3(6Z,9Z,12Z)/20:0/22:1(13Z)) + Cytidine monophosphate
PG(16:0/18:3(6Z,9Z,12Z)) + CDP-DG(20:1(11Z)/20:1(11Z)) => CL(16:0/18:3(6Z,9Z,12Z)/20:1(11Z)/20:1(11Z)) + Cytidine monophosphate
PG(16:0/18:3(6Z,9Z,12Z)) + CDP-DG(20:1(11Z)/20:1(13Z)) => CL(16:0/18:3(6Z,9Z,12Z)/20:1(11Z)/20:1(13Z)) + Cytidine monophosphate
PG(16:0/18:3(6Z,9Z,12Z)) + CDP-DG(20:1(11Z)/22:0) => CL(16:0/18:3(6Z,9Z,12Z)/20:1(11Z)/22:0) + Cytidine monophosphate
PG(16:0/18:3(6Z,9Z,12Z)) + CDP-DG(20:1(11Z)/22:1(13Z)) => CL(16:0/18:3(6Z,9Z,12Z)/20:1(11Z)/22:1(13Z)) + Cytidine monophosphate
PG(16:0/18:3(6Z,9Z,12Z)) + CDP-DG(20:1(13Z)/20:1(13Z)) => CL(16:0/18:3(6Z,9Z,12Z)/20:1(13Z)/20:1(13Z)) + Cytidine monophosphate
PG(16:0/18:3(6Z,9Z,12Z)) + CDP-DG(20:1(13Z)/22:0) => CL(16:0/18:3(6Z,9Z,12Z)/20:1(13Z)/22:0) + Cytidine monophosphate
PG(16:0/18:3(6Z,9Z,12Z)) + CDP-DG(20:1(13Z)/22:1(13Z)) => CL(16:0/18:3(6Z,9Z,12Z)/20:1(13Z)/22:1(13Z)) + Cytidine monophosphate
PG(16:0/18:3(6Z,9Z,12Z)) + CDP-DG(22:0/22:0) => CL(16:0/18:3(6Z,9Z,12Z)/22:0/22:0) + Cytidine monophosphate
PG(16:0/18:3(6Z,9Z,12Z)) + CDP-DG(22:0/22:1(13Z)) => CL(16:0/18:3(6Z,9Z,12Z)/22:0/22:1(13Z)) + Cytidine monophosphate
PG(16:0/18:3(6Z,9Z,12Z)) + CDP-DG(22:1(13Z)/22:1(13Z)) => CL(16:0/18:3(6Z,9Z,12Z)/22:1(13Z)/22:1(13Z)) + Cytidine monophosphate
PG(16:0/18:3(9Z,12Z,15Z)) + CDP-DG(18:3(9Z,12Z,15Z)/18:3(9Z,12Z,15Z)) => CL(16:0/18:3(9Z,12Z,15Z)/18:3(9Z,12Z,15Z)/18:3(9Z,12Z,15Z)) + Cytidine monophosphate
PG(16:0/18:3(9Z,12Z,15Z)) + CDP-DG(18:3(9Z,12Z,15Z)/20:0) => CL(16:0/18:3(9Z,12Z,15Z)/18:3(9Z,12Z,15Z)/20:0) + Cytidine monophosphate
PG(16:0/18:3(9Z,12Z,15Z)) + CDP-DG(18:3(9Z,12Z,15Z)/20:1(11Z)) => CL(16:0/18:3(9Z,12Z,15Z)/18:3(9Z,12Z,15Z)/20:1(11Z)) + Cytidine monophosphate
PG(16:0/18:3(9Z,12Z,15Z)) + CDP-DG(18:3(9Z,12Z,15Z)/20:1(13Z)) => CL(16:0/18:3(9Z,12Z,15Z)/18:3(9Z,12Z,15Z)/20:1(13Z)) + Cytidine monophosphate
PG(16:0/18:3(9Z,12Z,15Z)) + CDP-DG(18:3(9Z,12Z,15Z)/22:0) => CL(16:0/18:3(9Z,12Z,15Z)/18:3(9Z,12Z,15Z)/22:0) + Cytidine monophosphate
PG(16:0/18:3(9Z,12Z,15Z)) + CDP-DG(18:3(9Z,12Z,15Z)/22:1(13Z)) => CL(16:0/18:3(9Z,12Z,15Z)/18:3(9Z,12Z,15Z)/22:1(13Z)) + Cytidine monophosphate
PG(16:0/18:3(9Z,12Z,15Z)) + CDP-DG(20:0/20:0) => CL(16:0/18:3(9Z,12Z,15Z)/20:0/20:0) + Cytidine monophosphate
PG(16:0/18:3(9Z,12Z,15Z)) + CDP-DG(20:0/20:1(11Z)) => CL(16:0/18:3(9Z,12Z,15Z)/20:0/20:1(11Z)) + Cytidine monophosphate
PG(16:0/18:3(9Z,12Z,15Z)) + CDP-DG(20:0/20:1(13Z)) => CL(16:0/18:3(9Z,12Z,15Z)/20:0/20:1(13Z)) + Cytidine monophosphate
PG(16:0/18:3(9Z,12Z,15Z)) + CDP-DG(20:0/22:0) => CL(16:0/18:3(9Z,12Z,15Z)/20:0/22:0) + Cytidine monophosphate
PG(16:0/18:3(9Z,12Z,15Z)) + CDP-DG(20:0/22:1(13Z)) => CL(16:0/18:3(9Z,12Z,15Z)/20:0/22:1(13Z)) + Cytidine monophosphate
PG(16:0/18:3(9Z,12Z,15Z)) + CDP-DG(20:1(11Z)/20:1(11Z)) => CL(16:0/18:3(9Z,12Z,15Z)/20:1(11Z)/20:1(11Z)) + Cytidine monophosphate
PG(16:0/18:3(9Z,12Z,15Z)) + CDP-DG(20:1(11Z)/20:1(13Z)) => CL(16:0/18:3(9Z,12Z,15Z)/20:1(11Z)/20:1(13Z)) + Cytidine monophosphate
PG(16:0/18:3(9Z,12Z,15Z)) + CDP-DG(20:1(11Z)/22:0) => CL(16:0/18:3(9Z,12Z,15Z)/20:1(11Z)/22:0) + Cytidine monophosphate
PG(16:0/18:3(9Z,12Z,15Z)) + CDP-DG(20:1(11Z)/22:1(13Z)) => CL(16:0/18:3(9Z,12Z,15Z)/20:1(11Z)/22:1(13Z)) + Cytidine monophosphate
PG(16:0/18:3(9Z,12Z,15Z)) + CDP-DG(20:1(13Z)/20:1(13Z)) => CL(16:0/18:3(9Z,12Z,15Z)/20:1(13Z)/20:1(13Z)) + Cytidine monophosphate
PG(16:0/18:3(9Z,12Z,15Z)) + CDP-DG(20:1(13Z)/22:0) => CL(16:0/18:3(9Z,12Z,15Z)/20:1(13Z)/22:0) + Cytidine monophosphate
PG(16:0/18:3(9Z,12Z,15Z)) + CDP-DG(20:1(13Z)/22:1(13Z)) => CL(16:0/18:3(9Z,12Z,15Z)/20:1(13Z)/22:1(13Z)) + Cytidine monophosphate
PG(16:0/18:3(9Z,12Z,15Z)) + CDP-DG(22:0/22:0) => CL(16:0/18:3(9Z,12Z,15Z)/22:0/22:0) + Cytidine monophosphate
PG(16:0/18:3(9Z,12Z,15Z)) + CDP-DG(22:0/22:1(13Z)) => CL(16:0/18:3(9Z,12Z,15Z)/22:0/22:1(13Z)) + Cytidine monophosphate
PG(16:0/18:3(9Z,12Z,15Z)) + CDP-DG(22:1(13Z)/22:1(13Z)) => CL(16:0/18:3(9Z,12Z,15Z)/22:1(13Z)/22:1(13Z)) + Cytidine monophosphate
PG(16:0/20:0) + CDP-DG(20:0/20:0) => CL(16:0/20:0/20:0/20:0) + Cytidine monophosphate
PG(16:0/20:0) + CDP-DG(20:0/20:1(11Z)) => CL(16:0/20:0/20:0/20:1(11Z)) + Cytidine monophosphate
PG(16:0/20:0) + CDP-DG(20:0/20:1(13Z)) => CL(16:0/20:0/20:0/20:1(13Z)) + Cytidine monophosphate
PG(16:0/20:0) + CDP-DG(20:0/22:0) => CL(16:0/20:0/20:0/22:0) + Cytidine monophosphate
PG(16:0/20:0) + CDP-DG(20:0/22:1(13Z)) => CL(16:0/20:0/20:0/22:1(13Z)) + Cytidine monophosphate
PG(16:0/20:0) + CDP-DG(20:1(11Z)/20:1(11Z)) => CL(16:0/20:0/20:1(11Z)/20:1(11Z)) + Cytidine monophosphate
PG(16:0/20:0) + CDP-DG(20:1(11Z)/20:1(13Z)) => CL(16:0/20:0/20:1(11Z)/20:1(13Z)) + Cytidine monophosphate
PG(16:0/20:0) + CDP-DG(20:1(11Z)/22:0) => CL(16:0/20:0/20:1(11Z)/22:0) + Cytidine monophosphate
PG(16:0/20:0) + CDP-DG(20:1(11Z)/22:1(13Z)) => CL(16:0/20:0/20:1(11Z)/22:1(13Z)) + Cytidine monophosphate
PG(16:0/20:0) + CDP-DG(20:1(13Z)/20:1(13Z)) => CL(16:0/20:0/20:1(13Z)/20:1(13Z)) + Cytidine monophosphate
PG(16:0/20:0) + CDP-DG(20:1(13Z)/22:0) => CL(16:0/20:0/20:1(13Z)/22:0) + Cytidine monophosphate
PG(16:0/20:0) + CDP-DG(20:1(13Z)/22:1(13Z)) => CL(16:0/20:0/20:1(13Z)/22:1(13Z)) + Cytidine monophosphate
PG(16:0/20:0) + CDP-DG(22:0/22:0) => CL(16:0/20:0/22:0/22:0) + Cytidine monophosphate
PG(16:0/20:0) + CDP-DG(22:0/22:1(13Z)) => CL(16:0/20:0/22:0/22:1(13Z)) + Cytidine monophosphate
PG(16:0/20:0) + CDP-DG(22:1(13Z)/22:1(13Z)) => CL(16:0/20:0/22:1(13Z)/22:1(13Z)) + Cytidine monophosphate
PG(16:0/20:1(11Z)) + CDP-DG(20:1(11Z)/20:1(11Z)) => CL(16:0/20:1(11Z)/20:1(11Z)/20:1(11Z)) + Cytidine monophosphate
PG(16:0/20:1(11Z)) + CDP-DG(20:1(11Z)/20:1(13Z)) => CL(16:0/20:1(11Z)/20:1(11Z)/20:1(13Z)) + Cytidine monophosphate
PG(16:0/20:1(11Z)) + CDP-DG(20:1(11Z)/22:0) => CL(16:0/20:1(11Z)/20:1(11Z)/22:0) + Cytidine monophosphate
PG(16:0/20:1(11Z)) + CDP-DG(20:1(11Z)/22:1(13Z)) => CL(16:0/20:1(11Z)/20:1(11Z)/22:1(13Z)) + Cytidine monophosphate
PG(16:0/20:1(11Z)) + CDP-DG(20:1(13Z)/20:1(13Z)) => CL(16:0/20:1(11Z)/20:1(13Z)/20:1(13Z)) + Cytidine monophosphate
PG(16:0/20:1(11Z)) + CDP-DG(20:1(13Z)/22:0) => CL(16:0/20:1(11Z)/20:1(13Z)/22:0) + Cytidine monophosphate
PG(16:0/20:1(11Z)) + CDP-DG(20:1(13Z)/22:1(13Z)) => CL(16:0/20:1(11Z)/20:1(13Z)/22:1(13Z)) + Cytidine monophosphate
PG(16:0/20:1(11Z)) + CDP-DG(22:0/22:0) => CL(16:0/20:1(11Z)/22:0/22:0) + Cytidine monophosphate
PG(16:0/20:1(11Z)) + CDP-DG(22:0/22:1(13Z)) => CL(16:0/20:1(11Z)/22:0/22:1(13Z)) + Cytidine monophosphate
PG(16:0/20:1(11Z)) + CDP-DG(22:1(13Z)/22:1(13Z)) => CL(16:0/20:1(11Z)/22:1(13Z)/22:1(13Z)) + Cytidine monophosphate
PG(16:0/20:1(13Z)) + CDP-DG(20:1(13Z)/20:1(13Z)) => CL(16:0/20:1(13Z)/20:1(13Z)/20:1(13Z)) + Cytidine monophosphate
PG(16:0/20:1(13Z)) + CDP-DG(20:1(13Z)/22:0) => CL(16:0/20:1(13Z)/20:1(13Z)/22:0) + Cytidine monophosphate
PG(16:0/20:1(13Z)) + CDP-DG(20:1(13Z)/22:1(13Z)) => CL(16:0/20:1(13Z)/20:1(13Z)/22:1(13Z)) + Cytidine monophosphate
PG(16:0/20:1(13Z)) + CDP-DG(22:0/22:0) => CL(16:0/20:1(13Z)/22:0/22:0) + Cytidine monophosphate
PG(16:0/20:1(13Z)) + CDP-DG(22:0/22:1(13Z)) => CL(16:0/20:1(13Z)/22:0/22:1(13Z)) + Cytidine monophosphate
PG(16:0/20:1(13Z)) + CDP-DG(22:1(13Z)/22:1(13Z)) => CL(16:0/20:1(13Z)/22:1(13Z)/22:1(13Z)) + Cytidine monophosphate
PG(16:0/22:0) + CDP-DG(22:0/22:0) => CL(16:0/22:0/22:0/22:0) + Cytidine monophosphate
PG(16:0/22:0) + CDP-DG(22:0/22:1(13Z)) => CL(16:0/22:0/22:0/22:1(13Z)) + Cytidine monophosphate
PG(16:0/22:0) + CDP-DG(22:1(13Z)/22:1(13Z)) => CL(16:0/22:0/22:1(13Z)/22:1(13Z)) + Cytidine monophosphate
PG(16:0/22:1(13Z)) + CDP-DG(22:1(13Z)/22:1(13Z)) => CL(16:0/22:1(13Z)/22:1(13Z)/22:1(13Z)) + Cytidine monophosphate
PG(18:0/18:0) + CDP-DG(18:0/18:0) => CL(18:0/18:0/18:0/18:0) + Cytidine monophosphate
PG(18:0/18:0) + CDP-DG(18:0/18:1(9Z)) => CL(18:0/18:0/18:0/18:1(9Z)) + Cytidine monophosphate
PG(18:0/18:0) + CDP-DG(18:0/18:1(11Z)) => CL(18:0/18:0/18:0/18:1(11Z)) + Cytidine monophosphate
PG(18:0/18:0) + CDP-DG(18:0/18:2(9Z,12Z)) => CL(18:0/18:0/18:0/18:2(9Z,12Z)) + Cytidine monophosphate
PG(18:0/18:0) + CDP-DG(18:0/18:3(6Z,9Z,12Z)) => CL(18:0/18:0/18:0/18:3(6Z,9Z,12Z)) + Cytidine monophosphate
PG(18:0/18:0) + CDP-DG(18:0/18:3(9Z,12Z,15Z)) => CL(18:0/18:0/18:0/18:3(9Z,12Z,15Z)) + Cytidine monophosphate
PG(18:0/18:0) + CDP-DG(18:0/20:0) => CL(18:0/18:0/18:0/20:0) + Cytidine monophosphate
PG(18:0/18:0) + CDP-DG(18:0/20:1(11Z)) => CL(18:0/18:0/18:0/20:1(11Z)) + Cytidine monophosphate
PG(18:0/18:0) + CDP-DG(18:0/20:1(13Z)) => CL(18:0/18:0/18:0/20:1(13Z)) + Cytidine monophosphate
PG(18:0/18:0) + CDP-DG(18:0/22:0) => CL(18:0/18:0/18:0/22:0) + Cytidine monophosphate
PG(18:0/18:0) + CDP-DG(18:0/22:1(13Z)) => CL(18:0/18:0/18:0/22:1(13Z)) + Cytidine monophosphate
PG(18:0/18:0) + CDP-DG(18:1(9Z)/18:1(9Z)) => CL(18:0/18:0/18:1(9Z)/18:1(9Z)) + Cytidine monophosphate
PG(18:0/18:0) + CDP-DG(18:1(9Z)/18:1(11Z)) => CL(18:0/18:0/18:1(9Z)/18:1(11Z)) + Cytidine monophosphate
PG(18:0/18:0) + CDP-DG(18:1(9Z)/18:2(9Z,12Z)) => CL(18:0/18:0/18:1(9Z)/18:2(9Z,12Z)) + Cytidine monophosphate
PG(18:0/18:0) + CDP-DG(18:1(9Z)/18:3(6Z,9Z,12Z)) => CL(18:0/18:0/18:1(9Z)/18:3(6Z,9Z,12Z)) + Cytidine monophosphate
PG(18:0/18:0) + CDP-DG(18:1(9Z)/18:3(9Z,12Z,15Z)) => CL(18:0/18:0/18:1(9Z)/18:3(9Z,12Z,15Z)) + Cytidine monophosphate
PG(18:0/18:0) + CDP-DG(18:1(9Z)/20:0) => CL(18:0/18:0/18:1(9Z)/20:0) + Cytidine monophosphate
PG(18:0/18:0) + CDP-DG(18:1(9Z)/20:1(11Z)) => CL(18:0/18:0/18:1(9Z)/20:1(11Z)) + Cytidine monophosphate
PG(18:0/18:0) + CDP-DG(18:1(9Z)/20:1(13Z)) => CL(18:0/18:0/18:1(9Z)/20:1(13Z)) + Cytidine monophosphate
PG(18:0/18:0) + CDP-DG(18:1(9Z)/22:0) => CL(18:0/18:0/18:1(9Z)/22:0) + Cytidine monophosphate
PG(18:0/18:0) + CDP-DG(18:1(9Z)/22:1(13Z)) => CL(18:0/18:0/18:1(9Z)/22:1(13Z)) + Cytidine monophosphate
PG(18:0/18:0) + CDP-DG(18:1(11Z)/18:1(11Z)) => CL(18:0/18:0/18:1(11Z)/18:1(11Z)) + Cytidine monophosphate
PG(18:0/18:0) + CDP-DG(18:1(11Z)/18:2(9Z,12Z)) => CL(18:0/18:0/18:1(11Z)/18:2(9Z,12Z)) + Cytidine monophosphate
PG(18:0/18:0) + CDP-DG(18:1(11Z)/18:3(6Z,9Z,12Z)) => CL(18:0/18:0/18:1(11Z)/18:3(6Z,9Z,12Z)) + Cytidine monophosphate
PG(18:0/18:0) + CDP-DG(18:1(11Z)/18:3(9Z,12Z,15Z)) => CL(18:0/18:0/18:1(11Z)/18:3(9Z,12Z,15Z)) + Cytidine monophosphate
PG(18:0/18:0) + CDP-DG(18:1(11Z)/20:0) => CL(18:0/18:0/18:1(11Z)/20:0) + Cytidine monophosphate
PG(18:0/18:0) + CDP-DG(18:1(11Z)/20:1(11Z)) => CL(18:0/18:0/18:1(11Z)/20:1(11Z)) + Cytidine monophosphate
PG(18:0/18:0) + CDP-DG(18:1(11Z)/20:1(13Z)) => CL(18:0/18:0/18:1(11Z)/20:1(13Z)) + Cytidine monophosphate
PG(18:0/18:0) + CDP-DG(18:1(11Z)/22:0) => CL(18:0/18:0/18:1(11Z)/22:0) + Cytidine monophosphate
PG(18:0/18:0) + CDP-DG(18:1(11Z)/22:1(13Z)) => CL(18:0/18:0/18:1(11Z)/22:1(13Z)) + Cytidine monophosphate
PG(18:0/18:0) + CDP-DG(18:2(9Z,12Z)/18:2(9Z,12Z)) => CL(18:0/18:0/18:2(9Z,12Z)/18:2(9Z,12Z)) + Cytidine monophosphate
PG(18:0/18:0) + CDP-DG(18:2(9Z,12Z)/18:3(6Z,9Z,12Z)) => CL(18:0/18:0/18:2(9Z,12Z)/18:3(6Z,9Z,12Z)) + Cytidine monophosphate
PG(18:0/18:0) + CDP-DG(18:2(9Z,12Z)/18:3(9Z,12Z,15Z)) => CL(18:0/18:0/18:2(9Z,12Z)/18:3(9Z,12Z,15Z)) + Cytidine monophosphate
PG(18:0/18:0) + CDP-DG(18:2(9Z,12Z)/20:0) => CL(18:0/18:0/18:2(9Z,12Z)/20:0) + Cytidine monophosphate
PG(18:0/18:0) + CDP-DG(18:2(9Z,12Z)/20:1(11Z)) => CL(18:0/18:0/18:2(9Z,12Z)/20:1(11Z)) + Cytidine monophosphate
PG(18:0/18:0) + CDP-DG(18:2(9Z,12Z)/20:1(13Z)) => CL(18:0/18:0/18:2(9Z,12Z)/20:1(13Z)) + Cytidine monophosphate
PG(18:0/18:0) + CDP-DG(18:2(9Z,12Z)/22:0) => CL(18:0/18:0/18:2(9Z,12Z)/22:0) + Cytidine monophosphate
PG(18:0/18:0) + CDP-DG(18:2(9Z,12Z)/22:1(13Z)) => CL(18:0/18:0/18:2(9Z,12Z)/22:1(13Z)) + Cytidine monophosphate
PG(18:0/18:0) + CDP-DG(18:3(6Z,9Z,12Z)/18:3(6Z,9Z,12Z)) => CL(18:0/18:0/18:3(6Z,9Z,12Z)/18:3(6Z,9Z,12Z)) + Cytidine monophosphate
PG(18:0/18:0) + CDP-DG(18:3(6Z,9Z,12Z)/18:3(9Z,12Z,15Z)) => CL(18:0/18:0/18:3(6Z,9Z,12Z)/18:3(9Z,12Z,15Z)) + Cytidine monophosphate
PG(18:0/18:0) + CDP-DG(18:3(6Z,9Z,12Z)/20:0) => CL(18:0/18:0/18:3(6Z,9Z,12Z)/20:0) + Cytidine monophosphate
PG(18:0/18:0) + CDP-DG(18:3(6Z,9Z,12Z)/20:1(11Z)) => CL(18:0/18:0/18:3(6Z,9Z,12Z)/20:1(11Z)) + Cytidine monophosphate
PG(18:0/18:0) + CDP-DG(18:3(6Z,9Z,12Z)/20:1(13Z)) => CL(18:0/18:0/18:3(6Z,9Z,12Z)/20:1(13Z)) + Cytidine monophosphate
PG(18:0/18:0) + CDP-DG(18:3(6Z,9Z,12Z)/22:0) => CL(18:0/18:0/18:3(6Z,9Z,12Z)/22:0) + Cytidine monophosphate
PG(18:0/18:0) + CDP-DG(18:3(6Z,9Z,12Z)/22:1(13Z)) => CL(18:0/18:0/18:3(6Z,9Z,12Z)/22:1(13Z)) + Cytidine monophosphate
PG(18:0/18:0) + CDP-DG(18:3(9Z,12Z,15Z)/18:3(9Z,12Z,15Z)) => CL(18:0/18:0/18:3(9Z,12Z,15Z)/18:3(9Z,12Z,15Z)) + Cytidine monophosphate
PG(18:0/18:0) + CDP-DG(18:3(9Z,12Z,15Z)/20:0) => CL(18:0/18:0/18:3(9Z,12Z,15Z)/20:0) + Cytidine monophosphate
PG(18:0/18:0) + CDP-DG(18:3(9Z,12Z,15Z)/20:1(11Z)) => CL(18:0/18:0/18:3(9Z,12Z,15Z)/20:1(11Z)) + Cytidine monophosphate
PG(18:0/18:0) + CDP-DG(18:3(9Z,12Z,15Z)/20:1(13Z)) => CL(18:0/18:0/18:3(9Z,12Z,15Z)/20:1(13Z)) + Cytidine monophosphate
PG(18:0/18:0) + CDP-DG(18:3(9Z,12Z,15Z)/22:0) => CL(18:0/18:0/18:3(9Z,12Z,15Z)/22:0) + Cytidine monophosphate
PG(18:0/18:0) + CDP-DG(18:3(9Z,12Z,15Z)/22:1(13Z)) => CL(18:0/18:0/18:3(9Z,12Z,15Z)/22:1(13Z)) + Cytidine monophosphate
PG(18:0/18:0) + CDP-DG(20:0/20:0) => CL(18:0/18:0/20:0/20:0) + Cytidine monophosphate
PG(18:0/18:0) + CDP-DG(20:0/20:1(11Z)) => CL(18:0/18:0/20:0/20:1(11Z)) + Cytidine monophosphate
PG(18:0/18:0) + CDP-DG(20:0/20:1(13Z)) => CL(18:0/18:0/20:0/20:1(13Z)) + Cytidine monophosphate
PG(18:0/18:0) + CDP-DG(20:0/22:0) => CL(18:0/18:0/20:0/22:0) + Cytidine monophosphate
PG(18:0/18:0) + CDP-DG(20:0/22:1(13Z)) => CL(18:0/18:0/20:0/22:1(13Z)) + Cytidine monophosphate